Pathway: Biosynthesis of amino acids - Prosthecochloris sp. HL-130-GSB
KEGG pathway prs01230
Organism: Prosthecochloris sp. HL-130-GSB (Prokaryotes > Bacteria > Chlorobiota > Prosthecochloris)
The steps and any description are KEGG's general ones. This genome's genes are matched to them by orthology.
Class: Pathway map

[Valine/isoleucine biosynthesis, pyruvate => valine / 2-oxobutanoate => isoleucine (module M00019, complete in this genome)]
(1) Pyruvate => (S)-2-Acetolactate. (S)-2-Acetolactate + CO2 <=> 2 Pyruvate (R00226, EC 2.2.1.6). Catalysed by acetolactate synthase I/II/III large subunit: B9H02_07740; acetolactate synthase I/III small subunit: B9H02_07745.
(2) (S)-2-Acetolactate <=> 3-Hydroxy-3-methyl-2-oxobutanoic acid (R05071, EC 1.1.1.86). Catalysed by ketol-acid reductoisomerase: B9H02_07750.
(3) 3-Hydroxy-3-methyl-2-oxobutanoic acid => (R)-2,3-Dihydroxy-3-methylbutanoate. (R)-2,3-Dihydroxy-3-methylbutanoate + NADP+ <=> 3-Hydroxy-3-methyl-2-oxobutanoic acid + NADPH + H+ (R04440, EC 1.1.1.86). Catalysed by ketol-acid reductoisomerase: B9H02_07750.
Alternative to steps 2-3: (S)-2-Acetolactate => (R)-2,3-Dihydroxy-3-methylbutanoate. (R)-2,3-Dihydroxy-3-methylbutanoate + NADP+ <=> (S)-2-Acetolactate + NADPH + H+ (R04439, EC 1.1.1.86). Catalysed by ketol-acid reductoisomerase: B9H02_07750.
(4) (R)-2,3-Dihydroxy-3-methylbutanoate => 3-Methyl-2-oxobutanoic acid. (R)-2,3-Dihydroxy-3-methylbutanoate <=> 3-Methyl-2-oxobutanoic acid + H2O (R04441, EC 4.2.1.9). Catalysed by dihydroxy-acid dehydratase: B9H02_07735.
(5) 3-Methyl-2-oxobutanoic acid <=> L-Valine. L-Valine + 2-Oxoglutarate <=> 3-Methyl-2-oxobutanoic acid + L-Glutamate (R01214, EC 2.6.1.42). Catalysed by branched-chain amino acid aminotransferase: B9H02_02540.
(6) New starting compound: 2-Oxobutanoate => (S)-2-Aceto-2-hydroxybutanoate. Pyruvate + 2-Oxobutanoate <=> (S)-2-Aceto-2-hydroxybutanoate + CO2 (R08648, EC 2.2.1.6). Catalysed by acetolactate synthase I/II/III large subunit: B9H02_07740; acetolactate synthase I/III small subunit: B9H02_07745.
(7) (S)-2-Aceto-2-hydroxybutanoate <=> (R)-3-Hydroxy-3-methyl-2-oxopentanoate (R05069, EC 1.1.1.86). Catalysed by ketol-acid reductoisomerase: B9H02_07750.
(8) (R)-3-Hydroxy-3-methyl-2-oxopentanoate => (R)-2,3-Dihydroxy-3-methylpentanoate. (R)-2,3-Dihydroxy-3-methylpentanoate + NADP+ <=> (R)-3-Hydroxy-3-methyl-2-oxopentanoate + NADPH + H+ (R05068, EC 1.1.1.86). Catalysed by ketol-acid reductoisomerase: B9H02_07750.
(9) (R)-2,3-Dihydroxy-3-methylpentanoate => (S)-3-Methyl-2-oxopentanoic acid. (R)-2,3-Dihydroxy-3-methylpentanoate <=> (S)-3-Methyl-2-oxopentanoic acid + H2O (R05070, EC 4.2.1.9). Catalysed by dihydroxy-acid dehydratase: B9H02_07735.
(10) (S)-3-Methyl-2-oxopentanoic acid <=> L-Isoleucine. L-Isoleucine + 2-Oxoglutarate <=> (S)-3-Methyl-2-oxopentanoic acid + L-Glutamate (R02199, EC 2.6.1.42). Catalysed by branched-chain amino acid aminotransferase: B9H02_02540.

[Ornithine biosynthesis, glutamate => ornithine (module M00028, complete in this genome)]
(1) L-Glutamate => N-Acetyl-L-glutamate. Acetyl-CoA + L-Glutamate <=> CoA + N-Acetyl-L-glutamate (R00259, EC 2.3.1.1). Catalysed by amino-acid N-acetyltransferase: B9H02_10335; glutamate N-acetyltransferase / amino-acid N-acetyltransferase: B9H02_06025.
(2) N-Acetyl-L-glutamate => N-Acetyl-L-glutamate 5-phosphate. ATP + N-Acetyl-L-glutamate <=> ADP + N-Acetyl-L-glutamate 5-phosphate (R02649, EC 2.7.2.8). Catalysed by acetylglutamate kinase: B9H02_06030.
(3) N-Acetyl-L-glutamate 5-phosphate => N-Acetyl-L-glutamate 5-semialdehyde. N-Acetyl-L-glutamate 5-semialdehyde + Orthophosphate + NADP+ <=> N-Acetyl-L-glutamate 5-phosphate + NADPH + H+ (R03443, EC 1.2.1.38). Catalysed by N-acetyl-gamma-glutamyl-phosphate reductase: B9H02_06020.
(4) N-Acetyl-L-glutamate 5-semialdehyde => N-Acetylornithine. N-Acetylornithine + 2-Oxoglutarate <=> N-Acetyl-L-glutamate 5-semialdehyde + L-Glutamate (R02283, EC 2.6.1.11). Catalysed by acetylornithine/N-succinyldiaminopimelate aminotransferase: B9H02_02765.
(5) N-Acetylornithine => L-Ornithine. N-Acetylornithine + L-Glutamate <=> L-Ornithine + N-Acetyl-L-glutamate (R02282, EC 2.3.1.35). Catalysed by glutamate N-acetyltransferase / amino-acid N-acetyltransferase: B9H02_06025.

[Pentose phosphate pathway, non-oxidative phase, fructose-6P => ribose-5P (module M00007, complete in this genome)]
(1) D-Fructose 6-phosphate + D-Glyceraldehyde 3-phosphate <=> D-Erythrose 4-phosphate + D-Xylulose 5-phosphate (R01067, EC 2.2.1.1). Catalysed by transketolase: B9H02_04735, B9H02_06710, B9H02_09555.
(2) D-Erythrose 4-phosphate + D-Fructose 6-phosphate <=> Sedoheptulose 7-phosphate + D-Glyceraldehyde 3-phosphate. Sedoheptulose 7-phosphate + D-Glyceraldehyde 3-phosphate <=> D-Erythrose 4-phosphate + D-Fructose 6-phosphate (R08575, EC 2.2.1.2). Catalysed by transaldolase: B9H02_10955.
(3) Sedoheptulose 7-phosphate + D-Glyceraldehyde 3-phosphate <=> D-Ribose 5-phosphate + D-Xylulose 5-phosphate (R01641, EC 2.2.1.1). Catalysed by transketolase: B9H02_04735, B9H02_06710, B9H02_09555.
(4) D-Xylulose 5-phosphate <=> D-Ribulose 5-phosphate. D-Ribulose 5-phosphate <=> D-Xylulose 5-phosphate (R01529, EC 5.1.3.1). Catalysed by ribulose-phosphate 3-epimerase: B9H02_02285.
(5) D-Ribulose 5-phosphate <=> D-Ribose 5-phosphate. D-Ribose 5-phosphate <=> D-Ribulose 5-phosphate (R01056, EC 5.3.1.6). Catalysed by ribose 5-phosphate isomerase B: B9H02_06165.

[Citrate cycle, first carbon oxidation, oxaloacetate => 2-oxoglutarate (module M00010, complete in this genome)]
(1) Oxaloacetate + Acetyl-CoA => Citrate. Citrate + CoA <=> Acetyl-CoA + H2O + Oxaloacetate (R00351, EC 2.3.3.1). Catalysed by citrate synthase: B9H02_09400.
(2) Citrate => Isocitrate. Citrate <=> cis-Aconitate + H2O (R01325, EC 4.2.1.3). Catalysed by aconitate hydratase: B9H02_10910; aconitate hydratase 2 / 2-methylisocitrate dehydratase: B9H02_08110. Then: Isocitrate <=> cis-Aconitate + H2O (R01900, EC 4.2.1.3). Catalysed by aconitate hydratase: B9H02_10910; aconitate hydratase 2 / 2-methylisocitrate dehydratase: B9H02_08110. Alternatively: Citrate <=> Isocitrate (R01324, EC 4.2.1.3). Catalysed by aconitate hydratase: B9H02_10910; aconitate hydratase 2 / 2-methylisocitrate dehydratase: B9H02_08110.
(3) Isocitrate => 2-Oxoglutarate. Isocitrate + NADP+ <=> Oxalosuccinate + NADPH + H+ (R01899, EC 1.1.1.42). Catalysed by isocitrate dehydrogenase: B9H02_03320. Then: Oxalosuccinate <=> 2-Oxoglutarate + CO2 (R00268, EC 1.1.1.42). Catalysed by isocitrate dehydrogenase: B9H02_03320. Alternatively: Isocitrate + NADP+ <=> 2-Oxoglutarate + CO2 + NADPH + H+ (R00267, EC 1.1.1.42). Catalysed by isocitrate dehydrogenase: B9H02_03320.

[Proline biosynthesis, glutamate => proline (module M00015, complete in this genome)]
(1) L-Glutamate => L-Glutamyl 5-phosphate. ATP + L-Glutamate <=> ADP + L-Glutamyl 5-phosphate (R00239, EC 2.7.2.11). Catalysed by glutamate 5-kinase: B9H02_03850.
(2) L-Glutamyl 5-phosphate => L-Glutamate 5-semialdehyde. L-Glutamate 5-semialdehyde + Orthophosphate + NADP+ <=> L-Glutamyl 5-phosphate + NADPH + H+ (R03313, EC 1.2.1.41). Catalysed by glutamate-5-semialdehyde dehydrogenase: B9H02_03845.
(3) L-Glutamate 5-semialdehyde => (S)-1-Pyrroline-5-carboxylate. L-Glutamate 5-semialdehyde <=> (S)-1-Pyrroline-5-carboxylate + H2O (R03314). Non-enzymatic.
(4) (S)-1-Pyrroline-5-carboxylate => L-Proline. L-Proline + NADP+ <=> (S)-1-Pyrroline-5-carboxylate + NADPH + H+ (R01251, EC 1.5.1.2). Catalysed by pyrroline-5-carboxylate reductase: B9H02_10455.

[Lysine biosynthesis, succinyl-DAP pathway, aspartate => lysine (module M00016, partly present)]
(1) L-Aspartate => 4-Phospho-L-aspartate. ATP + L-Aspartate <=> ADP + 4-Phospho-L-aspartate (R00480, EC 2.7.2.4). Catalysed by aspartate kinase: B9H02_10695; bifunctional aspartokinase / homoserine dehydrogenase 1: B9H02_01180.
(2) 4-Phospho-L-aspartate => L-Aspartate 4-semialdehyde. L-Aspartate 4-semialdehyde + Orthophosphate + NADP+ <=> 4-Phospho-L-aspartate + NADPH + H+ (R02291, EC 1.2.1.11). Catalysed by aspartate-semialdehyde dehydrogenase: B9H02_09765.
(3) L-Aspartate 4-semialdehyde => (2S,4S)-4-Hydroxy-2,3,4,5-tetrahydrodipicolinate. L-Aspartate 4-semialdehyde + Pyruvate <=> (2S,4S)-4-Hydroxy-2,3,4,5-tetrahydrodipicolinate + H2O (R10147, EC 4.3.3.7). Catalysed by 4-hydroxy-tetrahydrodipicolinate synthase: B9H02_02470.
(4) (2S,4S)-4-Hydroxy-2,3,4,5-tetrahydrodipicolinate => 2,3,4,5-Tetrahydrodipicolinate. 2,3,4,5-Tetrahydrodipicolinate + NAD+ + H2O <=> (2S,4S)-4-Hydroxy-2,3,4,5-tetrahydrodipicolinate + NADH + H+ (R04198, EC 1.17.1.8). Catalysed by 4-hydroxy-tetrahydrodipicolinate reductase: B9H02_09470. Alternatively: 2,3,4,5-Tetrahydrodipicolinate + NADP+ + H2O <=> (2S,4S)-4-Hydroxy-2,3,4,5-tetrahydrodipicolinate + NADPH + H+ (R04199, EC 1.17.1.8). Catalysed by 4-hydroxy-tetrahydrodipicolinate reductase: B9H02_09470.
(5) 2,3,4,5-Tetrahydrodipicolinate => N-Succinyl-2-L-amino-6-oxoheptanedioate. Succinyl-CoA + 2,3,4,5-Tetrahydrodipicolinate + H2O <=> CoA + N-Succinyl-2-L-amino-6-oxoheptanedioate (R04365, EC 2.3.1.117). Catalysed by 2,3,4,5-tetrahydropyridine-2,6-dicarboxylate N-succinyltransferase: B9H02_00095.
(6) N-Succinyl-2-L-amino-6-oxoheptanedioate => N-Succinyl-LL-2,6-diaminoheptanedioate. N-Succinyl-LL-2,6-diaminoheptanedioate + 2-Oxoglutarate <=> N-Succinyl-2-L-amino-6-oxoheptanedioate + L-Glutamate (R04475, EC 2.6.1.17). Catalysed by acetylornithine/N-succinyldiaminopimelate aminotransferase: B9H02_02765.
(7) N-Succinyl-LL-2,6-diaminoheptanedioate => LL-2,6-Diaminoheptanedioate. Reaction R02734. No gene is listed for this step.
(8) LL-2,6-Diaminoheptanedioate <=> meso-2,6-Diaminoheptanedioate (R02735, EC 5.1.1.7). Catalysed by diaminopimelate epimerase: B9H02_01230.
(9) meso-2,6-Diaminoheptanedioate => L-Lysine. meso-2,6-Diaminoheptanedioate <=> L-Lysine + CO2 (R00451, EC 4.1.1.20). Catalysed by diaminopimelate decarboxylase: B9H02_04195.

[Histidine biosynthesis, PRPP => histidine (module M00026, partly present)]
(1) 5-Phospho-alpha-D-ribose 1-diphosphate => 1-(5-Phospho-D-ribosyl)-ATP. 1-(5-Phospho-D-ribosyl)-ATP + Diphosphate <=> ATP + 5-Phospho-alpha-D-ribose 1-diphosphate (R01071, EC 2.4.2.17). Catalysed by ATP phosphoribosyltransferase: B9H02_09950.
(2) 1-(5-Phospho-D-ribosyl)-ATP => Phosphoribosyl-AMP. Reaction R04035. No gene is listed for this step.
(3) Phosphoribosyl-AMP => 5-(5-Phospho-D-ribosylaminoformimino)-1-(5-phosphoribosyl)-imidazole-4-carboxamide. Phosphoribosyl-AMP + H2O <=> 5-(5-Phospho-D-ribosylaminoformimino)-1-(5-phosphoribosyl)-imidazole-4-carboxamide (R04037, EC 3.5.4.19). Catalysed by phosphoribosyl-AMP cyclohydrolase: B9H02_02050.
(4) 5-(5-Phospho-D-ribosylaminoformimino)-1-(5-phosphoribosyl)-imidazole-4-carboxamide <=> N-(5'-Phospho-D-1'-ribulosylformimino)-5-amino-1-(5''-phospho-D-ribosyl)-4-imidazolecarboxamide (R04640, EC 5.3.1.16). Catalysed by phosphoribosylformimino-5-aminoimidazole carboxamide ribotide isomerase: B9H02_02090.
(5) N-(5'-Phospho-D-1'-ribulosylformimino)-5-amino-1-(5''-phospho-D-ribosyl)-4-imidazolecarboxamide => D-erythro-1-(Imidazol-4-yl)glycerol 3-phosphate. N-(5'-Phospho-D-1'-ribulosylformimino)-5-amino-1-(5''-phospho-D-ribosyl)-4-imidazolecarboxamide + L-Glutamine <=> D-erythro-1-(Imidazol-4-yl)glycerol 3-phosphate + 1-(5'-Phosphoribosyl)-5-amino-4-imidazolecarboxamide + L-Glutamate (R04558, EC 4.3.2.10). Catalysed by imidazole glycerol-phosphate synthase subunit HisF: B9H02_03655; imidazole glycerol-phosphate synthase subunit HisH: B9H02_02085.
(6) D-erythro-1-(Imidazol-4-yl)glycerol 3-phosphate => 3-(Imidazol-4-yl)-2-oxopropyl phosphate. D-erythro-1-(Imidazol-4-yl)glycerol 3-phosphate <=> 3-(Imidazol-4-yl)-2-oxopropyl phosphate + H2O (R03457, EC 4.2.1.19). Catalysed by imidazoleglycerol-phosphate dehydratase / histidinol-phosphatase: B9H02_07155.
(7) 3-(Imidazol-4-yl)-2-oxopropyl phosphate => L-Histidinol phosphate. L-Histidinol phosphate + 2-Oxoglutarate <=> 3-(Imidazol-4-yl)-2-oxopropyl phosphate + L-Glutamate (R03243, EC 2.6.1.9). Catalysed by histidinol-phosphate aminotransferase: B9H02_04650.
(8) L-Histidinol phosphate => L-Histidinol. L-Histidinol phosphate + H2O <=> L-Histidinol + Orthophosphate (R03013, EC 3.1.3.15). Catalysed by imidazoleglycerol-phosphate dehydratase / histidinol-phosphatase: B9H02_07155; histidinol-phosphatase: B9H02_03975.
(9) L-Histidinol => L-Histidinal. Reaction R03012. No gene is listed for this step.
(10) L-Histidinal => L-Histidine. Reaction R01163. No gene is listed for this step.

[Methionine biosynthesis, aspartate => homoserine => methionine (module M00017, partly present)]
(1) L-Aspartate => 4-Phospho-L-aspartate. Reaction R00480 (B9H02_10695, B9H02_01180), as in step 1 of module M00016.
(2) 4-Phospho-L-aspartate => L-Aspartate 4-semialdehyde. Reaction R02291 (B9H02_09765), as in step 2 of module M00016.
(3) L-Aspartate 4-semialdehyde => L-Homoserine. L-Homoserine + NAD+ <=> L-Aspartate 4-semialdehyde + NADH + H+ (R01773, EC 1.1.1.3). Catalysed by bifunctional aspartokinase / homoserine dehydrogenase 1: B9H02_01180. Alternatively: L-Homoserine + NADP+ <=> L-Aspartate 4-semialdehyde + NADPH + H+ (R01775, EC 1.1.1.3). Catalysed by bifunctional aspartokinase / homoserine dehydrogenase 1: B9H02_01180.
(4) L-Homoserine => O-Succinyl-L-homoserine. Succinyl-CoA + L-Homoserine <=> CoA + O-Succinyl-L-homoserine (R01777, EC 2.3.1.46). Catalysed by homoserine O-acetyltransferase/O-succinyltransferase: B9H02_07805.
(5) O-Succinyl-L-homoserine => L-Cystathionine. O-Succinyl-L-homoserine + L-Cysteine <=> L-Cystathionine + Succinate (R03260, EC 2.5.1.48). Catalysed by cystathionine gamma-synthase: B9H02_10820.
(6) From the product of step 3: L-Homoserine => O-Phospho-L-homoserine. ATP + L-Homoserine <=> ADP + O-Phospho-L-homoserine (R01771, EC 2.7.1.39). Catalysed by homoserine kinase: B9H02_01165.
(7) O-Phospho-L-homoserine => L-Cystathionine. Reaction R13363. No gene is listed for this step.
(8) L-Cystathionine => L-Homocysteine. Reaction R01286. No gene is listed for this step.
(9) L-Homocysteine => L-Methionine. Reaction R00946 or R04405. No gene is listed for this step.

[Tryptophan biosynthesis, chorismate => tryptophan (module M00023, partly present)]
(1) Chorismate => Anthranilate. Chorismate + Ammonia <=> Anthranilate + Pyruvate + H2O (R00985, EC 4.1.3.27). Catalysed by anthranilate synthase component II: B9H02_09300. Alternatively: Chorismate + L-Glutamine <=> Anthranilate + Pyruvate + L-Glutamate (R00986, EC 4.1.3.27). Catalysed by anthranilate synthase component II: B9H02_09300.
(2) Anthranilate => N-(5-Phospho-D-ribosyl)anthranilate. N-(5-Phospho-D-ribosyl)anthranilate + Diphosphate <=> Anthranilate + 5-Phospho-alpha-D-ribose 1-diphosphate (R01073, EC 2.4.2.18). Catalysed by anthranilate phosphoribosyltransferase: B9H02_02520, B9H02_05845.
(3) N-(5-Phospho-D-ribosyl)anthranilate <=> 1-(2-Carboxyphenylamino)-1-deoxy-D-ribulose 5-phosphate (R03509, EC 5.3.1.24). Catalysed by phosphoribosylanthranilate isomerase: B9H02_07255.
(4) 1-(2-Carboxyphenylamino)-1-deoxy-D-ribulose 5-phosphate => Indoleglycerol phosphate. 1-(2-Carboxyphenylamino)-1-deoxy-D-ribulose 5-phosphate <=> Indoleglycerol phosphate + CO2 + H2O (R03508, EC 4.1.1.48). Catalysed by indole-3-glycerol phosphate synthase: B9H02_02280.
(5) Indoleglycerol phosphate => L-Tryptophan. L-Serine + Indoleglycerol phosphate <=> L-Tryptophan + D-Glyceraldehyde 3-phosphate + H2O (R02722, EC 4.2.1.20). Catalysed by tryptophan synthase alpha chain: B9H02_08175; tryptophan synthase beta chain: B9H02_08230; tryptophan synthase beta chain: B9H02_01510.

[Shikimate pathway, phosphoenolpyruvate + erythrose-4P => chorismate (module M00022, partly present)]
(1) Phosphoenolpyruvate + D-Erythrose 4-phosphate => 2-Dehydro-3-deoxy-D-arabino-heptonate 7-phosphate. Phosphoenolpyruvate + D-Erythrose 4-phosphate + H2O <=> 2-Dehydro-3-deoxy-D-arabino-heptonate 7-phosphate + Orthophosphate (R01826, EC 2.5.1.54). Catalysed by 3-deoxy-7-phosphoheptulonate synthase: B9H02_04845.
(2) 2-Dehydro-3-deoxy-D-arabino-heptonate 7-phosphate => 3-Dehydroquinate. 2-Dehydro-3-deoxy-D-arabino-heptonate 7-phosphate <=> 3-Dehydroquinate + Orthophosphate (R03083, EC 4.2.3.4). Catalysed by 3-dehydroquinate synthase: B9H02_04100.
(3) 3-Dehydroquinate => 3-Dehydroshikimate. 3-Dehydroquinate <=> 3-Dehydroshikimate + H2O (R03084, EC 4.2.1.10). Catalysed by 3-dehydroquinate dehydratase II: B9H02_05680.
(4) 3-Dehydroshikimate => Shikimate. Reaction R02413. No gene is listed for this step.
(5) Shikimate => Shikimate 3-phosphate. ATP + Shikimate <=> ADP + Shikimate 3-phosphate (R02412, EC 2.7.1.71). Catalysed by shikimate kinase: B9H02_04105.
(6) Shikimate 3-phosphate => 5-O-(1-Carboxyvinyl)-3-phosphoshikimate. Phosphoenolpyruvate + Shikimate 3-phosphate <=> Orthophosphate + 5-O-(1-Carboxyvinyl)-3-phosphoshikimate (R03460, EC 2.5.1.19). Catalysed by 3-phosphoshikimate 1-carboxyvinyltransferase: B9H02_09730.
(7) 5-O-(1-Carboxyvinyl)-3-phosphoshikimate => Chorismate. Reaction R01714. No gene is listed for this step.

[Glycolysis, core module involving three-carbon compounds (module M00002, partly present)]
(1) Glycerone phosphate <=> D-Glyceraldehyde 3-phosphate. D-Glyceraldehyde 3-phosphate <=> Glycerone phosphate (R01015, EC 5.3.1.1). Catalysed by triosephosphate isomerase (TIM): B9H02_03915.
(2) D-Glyceraldehyde 3-phosphate <=> 3-Phospho-D-glyceroyl phosphate. D-Glyceraldehyde 3-phosphate + Orthophosphate + NAD+ <=> 3-Phospho-D-glyceroyl phosphate + NADH + H+ (R01061, EC 1.2.1.12). Catalysed by glyceraldehyde 3-phosphate dehydrogenase (phosphorylating): B9H02_03825.
(3) 3-Phospho-D-glyceroyl phosphate <=> 3-Phospho-D-glycerate. ATP + 3-Phospho-D-glycerate <=> ADP + 3-Phospho-D-glyceroyl phosphate (R01512, EC 2.7.2.3). Catalysed by phosphoglycerate kinase: B9H02_11175.
(4) 3-Phospho-D-glycerate <=> 2-Phospho-D-glycerate. 2-Phospho-D-glycerate <=> 3-Phospho-D-glycerate (R01518, EC 5.4.2.11). Catalysed by 2,3-bisphosphoglycerate-dependent phosphoglycerate mutase: B9H02_02865.
(5) 2-Phospho-D-glycerate <=> Phosphoenolpyruvate. 2-Phospho-D-glycerate <=> Phosphoenolpyruvate + H2O (R00658, EC 4.2.1.11). Catalysed by enolase 1/2/3: B9H02_01255.
(6) Phosphoenolpyruvate => Pyruvate. Reaction R00200. No gene is listed for this step.

[Isoleucine biosynthesis, pyruvate => 2-oxobutanoate (module M00535, partly present)]
(1) Pyruvate => (R)-2-Methylmalate. Reaction R07399. No gene is listed for this step.
(2) (R)-2-Methylmalate => 2-Methylmaleate. (R)-2-Methylmalate <=> 2-Methylmaleate + H2O (R03896, EC 4.2.1.35). Catalysed by 3-isopropylmalate/(R)-2-methylmalate dehydratase large subunit: B9H02_07765; 3-isopropylmalate/(R)-2-methylmalate dehydratase small subunit: B9H02_07770.
(3) 2-Methylmaleate => D-erythro-3-Methylmalate. 2-Methylmaleate + H2O <=> D-erythro-3-Methylmalate (R03898, EC 4.2.1.35). Catalysed by 3-isopropylmalate/(R)-2-methylmalate dehydratase large subunit: B9H02_07765; 3-isopropylmalate/(R)-2-methylmalate dehydratase small subunit: B9H02_07770.
(4) D-erythro-3-Methylmalate => 2-Oxobutanoate. 2-Oxobutanoate + CO2 + NADH + H+ <=> D-erythro-3-Methylmalate + NAD+ (R00994, EC 1.1.1.85). Catalysed by 3-isopropylmalate dehydrogenase: B9H02_07755.

[Formaldehyde assimilation, ribulose monophosphate pathway (module M00345, partly present)]
(1) D-Ribulose 5-phosphate + Formaldehyde <=> D-arabino-Hex-3-ulose 6-phosphate. Reaction R05338. No gene is listed for this step.
(2) D-arabino-Hex-3-ulose 6-phosphate <=> D-Fructose 6-phosphate. Reaction R05339. No gene is listed for this step.
(3) D-Fructose 6-phosphate <=> D-Fructose 1,6-bisphosphate. ATP + D-Fructose 6-phosphate <=> ADP + D-Fructose 1,6-bisphosphate (R00756, EC 2.7.1.11). Catalysed by 6-phosphofructokinase 1: B9H02_02545.
(4) D-Fructose 1,6-bisphosphate <=> D-Glyceraldehyde 3-phosphate. D-Fructose 1,6-bisphosphate <=> Glycerone phosphate + D-Glyceraldehyde 3-phosphate (R01068, EC 4.1.2.13). Catalysed by fructose-bisphosphate aldolase, class II: B9H02_06150.

[Arginine biosynthesis, ornithine => arginine (module M00844, partly present)]
(1) Carbamoyl phosphate + L-Ornithine => L-Citrulline. Carbamoyl phosphate + L-Ornithine <=> Orthophosphate + L-Citrulline (R01398, EC 2.1.3.3). Catalysed by ornithine carbamoyltransferase: B9H02_06035.
(2) L-Citrulline + L-Aspartate => N-(L-Arginino)succinate. ATP + L-Citrulline + L-Aspartate <=> AMP + Diphosphate + N-(L-Arginino)succinate (R01954, EC 6.3.4.5). Catalysed by argininosuccinate synthase: B9H02_06045.
(3) N-(L-Arginino)succinate => L-Arginine + Fumarate. Reaction R01086. No gene is listed for this step.

[Further reactions]
L-Methionine => S-Adenosyl-L-methionine. Orthophosphate + Diphosphate + S-Adenosyl-L-methionine <=> ATP + L-Methionine + H2O (R00177, EC 2.5.1.6). Catalysed by S-adenosylmethionine synthetase: B9H02_07240, B9H02_08145.
O-Phospho-L-serine => L-Serine. O-Phospho-L-serine + H2O <=> L-Serine + Orthophosphate (R00582, EC 3.1.3.3). Catalysed by phosphoserine phosphatase: B9H02_01425.
Prephenate => Phenylpyruvate. Prephenate <=> Phenylpyruvate + H2O + CO2 (R01373, EC 4.2.1.51). Catalysed by prephenate dehydratase: B9H02_02305.
Phenylpyruvate => L-Phenylalanine. L-Phenylalanine + 2-Oxoglutarate <=> Phenylpyruvate + L-Glutamate (R00694, EC 2.6.1.9). Catalysed by histidinol-phosphate aminotransferase: B9H02_04650.
Prephenate => 3-(4-Hydroxyphenyl)pyruvate. Prephenate + NAD+ <=> 3-(4-Hydroxyphenyl)pyruvate + CO2 + NADH + H+ (R01728, EC 1.3.1.12). Catalysed by prephenate dehydrogenase: B9H02_10630.
3-(4-Hydroxyphenyl)pyruvate => L-Tyrosine. L-Tyrosine + 2-Oxoglutarate <=> 3-(4-Hydroxyphenyl)pyruvate + L-Glutamate (R00734, EC 2.6.1.9). Catalysed by histidinol-phosphate aminotransferase: B9H02_04650.
L-Arogenate => L-Phenylalanine. L-Arogenate <=> L-Phenylalanine + H2O + CO2 (R00691, EC 4.2.1.51). Catalysed by prephenate dehydratase: B9H02_02305.
L-Serine => O-Acetyl-L-serine. L-Serine + Acetyl-CoA <=> O-Acetyl-L-serine + CoA (R00586, EC 2.3.1.30). Catalysed by serine O-acetyltransferase: B9H02_03950.
L-Serine + L-Homocysteine => L-Cystathionine. L-Serine + L-Homocysteine <=> L-Cystathionine + H2O (R01290, EC 4.2.1.22). Catalysed by cystathionine beta-synthase: B9H02_09745.
D-Ribose 5-phosphate => 5-Phospho-alpha-D-ribose 1-diphosphate. ATP + D-Ribose 5-phosphate <=> AMP + 5-Phospho-alpha-D-ribose 1-diphosphate (R01049, EC 2.7.6.1). Catalysed by ribose-phosphate pyrophosphokinase: B9H02_04235.
Pyruvate => Oxaloacetate. ATP + Pyruvate + HCO3- <=> ADP + Orthophosphate + Oxaloacetate (R00344, EC 6.4.1.1). Catalysed by pyruvate carboxylase subunit B: B9H02_06585.
3-Methyl-2-oxobutanoic acid => alpha-Isopropylmalate. alpha-Isopropylmalate + CoA <=> Acetyl-CoA + 3-Methyl-2-oxobutanoic acid + H2O (R01213, EC 2.3.3.13). Catalysed by 2-isopropylmalate synthase: B9H02_00830, B9H02_07760, B9H02_07775.
alpha-Isopropylmalate => (2R,3S)-3-Isopropylmalate. (2R,3S)-3-Isopropylmalate <=> alpha-Isopropylmalate (R10170, EC 4.2.1.33). Catalysed by 3-isopropylmalate/(R)-2-methylmalate dehydratase large subunit: B9H02_07765; 3-isopropylmalate/(R)-2-methylmalate dehydratase small subunit: B9H02_07770.
(2R,3S)-3-Isopropylmalate => 4-Methyl-2-oxopentanoate. (2R,3S)-3-Isopropylmalate + NAD+ <=> 4-Methyl-2-oxopentanoate + CO2 + NADH + H+ (R10052, EC 1.1.1.85). Catalysed by 3-isopropylmalate dehydrogenase: B9H02_07755.
L-Glutamate => L-Glutamine. ATP + L-Glutamate + Ammonia <=> ADP + Orthophosphate + L-Glutamine (R00253, EC 6.3.1.2). Catalysed by glutamine synthetase: B9H02_04080.
L-Glutamine => L-Glutamate. 2 L-Glutamate + NADP+ <=> L-Glutamine + 2-Oxoglutarate + NADPH + H+ (R00114, EC 1.4.1.13). Catalysed by glutamate synthase (NADPH) small chain: B9H02_02075.
Glycine <=> L-Serine. 5,10-Methylenetetrahydrofolate + Glycine + H2O <=> Tetrahydrofolate + L-Serine (R00945, EC 2.1.2.1). Catalysed by glycine hydroxymethyltransferase: glyA (B9H02_02730).
2-Oxoglutarate <=> L-Glutamate. L-Alanine + 2-Oxoglutarate <=> Pyruvate + L-Glutamate (R00258, EC 2.6.1.2). Catalysed by alanine-synthesizing transaminase: B9H02_03405.
(S)-1-Pyrroline-5-carboxylate => L-Proline. L-Proline + NAD+ <=> (S)-1-Pyrroline-5-carboxylate + NADH + H+ (R01248, EC 1.5.1.2). Catalysed by pyrroline-5-carboxylate reductase: B9H02_10455.
L-Leucine <=> 4-Methyl-2-oxopentanoate. L-Leucine + 2-Oxoglutarate <=> 4-Methyl-2-oxopentanoate + L-Glutamate (R01090, EC 2.6.1.42). Catalysed by branched-chain amino acid aminotransferase: B9H02_02540.

[Modules complete in this genome]
Valine/isoleucine biosynthesis, pyruvate => valine / 2-oxobutanoate => isoleucine (M00019)
Ornithine biosynthesis, glutamate => ornithine (M00028)
Citrate cycle, first carbon oxidation, oxaloacetate => 2-oxoglutarate (M00010)
PRPP biosynthesis, ribose-5P => PRPP (M00005)
Pentose phosphate pathway, non-oxidative phase, fructose-6P => ribose-5P (M00007)
Proline biosynthesis, glutamate => proline (M00015)
Leucine biosynthesis, 2-oxoisovalerate => 2-oxoisocaproate (M00432)
